Metabolic pathways - Sulfurospirillum barnesii (part 6 of 6)
KEGG pathway sba01100
Organism: Sulfurospirillum barnesii (Prokaryotes > Bacteria > Campylobacterota > Sulfurospirillum)
Genes are placed on KEGG's reference pathway by orthology. The organism may not use every step.

Further reactions
Links Ubiquinol and Ubiquinone. 2 Ubiquinol + Oxygen + 4 H+ <=> 2 Ubiquinone + 2 H2O + 4 H+ (R11325, EC 7.1.1.7). Catalysed by cytochrome bd ubiquinol oxidase subunit I: Sulba_1811; cytochrome bd ubiquinol oxidase subunit II: Sulba_1812.
L-Homocysteine <=> L-Methionine. S-Methyl-L-methionine + L-Homocysteine <=> 2 L-Methionine (R11063, EC 2.1.1.10). Catalysed by homocysteine S-methyltransferase: Sulba_1003.
meso-2,6-Diaminoheptanedioate <=> UDP-N-acetylmuramoyl-L-alanyl-gamma-D-glutamyl-meso-2,6-diaminopimelate. ATP + UDP-N-acetylmuramoyl-L-alanyl-D-glutamate + meso-2,6-Diaminoheptanedioate <=> ADP + Orthophosphate + UDP-N-acetylmuramoyl-L-alanyl-gamma-D-glutamyl-meso-2,6-diaminopimelate (R02788, EC 6.3.2.13). Catalysed by UDP-N-acetylmuramoyl-L-alanyl-D-glutamate--2,6-diaminopimelate ligase: Sulba_2053.
UDP-N-acetylmuramoyl-L-alanyl-gamma-D-glutamyl-meso-2,6-diaminopimelate <=> UDP-N-acetylmuramoyl-L-alanyl-D-glutamyl-6-carboxy-L-lysyl-D-alanyl-D-alanine. ATP + UDP-N-acetylmuramoyl-L-alanyl-gamma-D-glutamyl-meso-2,6-diaminopimelate + D-Alanyl-D-alanine <=> ADP + Orthophosphate + UDP-N-acetylmuramoyl-L-alanyl-D-glutamyl-6-carboxy-L-lysyl-D-alanyl-D-alanine (R04617, EC 6.3.2.10). Catalysed by UDP-N-acetylmuramoyl-tripeptide--D-alanyl-D-alanine ligase: Sulba_1218.
UDP-N-acetylmuramoyl-L-alanyl-D-glutamyl-6-carboxy-L-lysyl-D-alanyl-D-alanine <=> Undecaprenyl-diphospho-N-acetylmuramoyl-L-alanyl-D-glutamyl-meso-2,6-diaminopimeloyl-D-alanyl-D-alanine. UDP-N-acetylmuramoyl-L-alanyl-D-glutamyl-6-carboxy-L-lysyl-D-alanyl-D-alanine + di-trans,poly-cis-Undecaprenyl phosphate <=> UMP + Undecaprenyl-diphospho-N-acetylmuramoyl-L-alanyl-D-glutamyl-meso-2,6-diaminopimeloyl-D-alanyl-D-alanine (R05630, EC 2.7.8.13). Catalysed by phospho-N-acetylmuramoyl-pentapeptide-transferase: Sulba_1933.
Undecaprenyl-diphospho-N-acetylmuramoyl-L-alanyl-D-glutamyl-meso-2,6-diaminopimeloyl-D-alanyl-D-alanine <=> Undecaprenyl-diphospho-N-acetylmuramoyl-(N-acetylglucosamine)-L-alanyl-D-glutamyl-meso-2,6-diaminopimeloyl-D-alanyl-D-alanine. Undecaprenyl-diphospho-N-acetylmuramoyl-L-alanyl-D-glutamyl-meso-2,6-diaminopimeloyl-D-alanyl-D-alanine + UDP-N-acetyl-alpha-D-glucosamine <=> Undecaprenyl-diphospho-N-acetylmuramoyl-(N-acetylglucosamine)-L-alanyl-D-glutamyl-meso-2,6-diaminopimeloyl-D-alanyl-D-alanine + UDP (R05032, EC 2.4.1.227). Catalysed by UDP-N-acetylglucosamine--N-acetylmuramyl-(pentapeptide) pyrophosphoryl-undecaprenol N-acetylglucosamine transferase: Sulba_1743.
3-Indoleacetonitrile <=> Indole-3-acetate. 3-Indoleacetonitrile + 2 H2O <=> Indole-3-acetate + Ammonia (R03093, EC 3.5.5.1). Catalysed by nitrilase: Sulba_0544.
3-Hydroxyanthranilate <=> Cinnavalininate. 2 3-Hydroxyanthranilate + 4 Oxygen <=> Cinnavalininate + 2 Superoxide + 2 Hydrogen peroxide + 2 H+ (R02670, EC 1.11.1.6). Catalysed by catalase: Sulba_2521.
Nicotinate D-ribonucleotide <=> Nicotinate D-ribonucleoside. Nicotinate D-ribonucleotide + H2O <=> Nicotinate D-ribonucleoside + Orthophosphate (R03346, EC 3.1.3.5). Catalysed by 5'/3'-nucleotidase: Sulba_0217.
NAD+ <=> NADP+. ATP + NAD+ <=> ADP + NADP+ (R00104, EC 2.7.1.23). Catalysed by NAD+ kinase: Sulba_0710.
NAD+ <=> Nicotinamide. NAD+ + Histone N6-acetyl-L-lysine + H2O <=> Nicotinamide + Histone-L-lysine + O-Acetyl-ADP-ribose + H+ (R10633, EC 2.3.1.286). Catalysed by NAD-dependent protein deacetylase/lipoamidase: Sulba_1537.
NAD+ <=> Nicotinamide. NAD+ + Protein N6-acetyl-L-lysine + H2O <=> Nicotinamide + Protein lysine + O-Acetyl-ADP-ribose + H+ (R10634, EC 2.3.1.286). Catalysed by NAD-dependent protein deacetylase/lipoamidase: Sulba_1537.
dGDP <=> dGTP. dGTP + Pyruvate <=> dGDP + Phosphoenolpyruvate (R01858, EC 2.7.1.40). Catalysed by pyruvate kinase: Sulba_0557.
dGDP <=> dGMP. ATP + dGMP <=> ADP + dGDP (R02090, EC 2.7.4.8). Catalysed by guanylate kinase: Sulba_0456.
L-Alanine <=> D-Alanine (R00401, EC 5.1.1.1). Catalysed by alanine racemase: Sulba_0418.
Formylmethanofuran <=> Formate. Formylmethanofuran + H2O <=> Formate + Methanofuran (R08060, EC 1.2.7.12). Catalysed by formylmethanofuran dehydrogenase subunit E: Sulba_2209.
Formate <=> CO2. Formate + NAD+ <=> H+ + CO2 + NADH (R00519, EC 1.17.1.9). Catalysed by formate dehydrogenase major subunit: Sulba_0053, Sulba_0859, Sulba_0860, Sulba_2203, Sulba_2216, Sulba_2217; formate dehydrogenase iron-sulfur subunit: Sulba_0861, Sulba_2202, Sulba_2215; formate dehydrogenase subunit gamma: Sulba_0862, Sulba_2201, Sulba_2214.
D-Arginine <=> 5-Guanidino-2-oxopentanoate. D-Arginine + 2-Oxo acid <=> 5-Guanidino-2-oxopentanoate + D-Amino acid (R02924, EC 2.6.1.21). Catalysed by D-alanine transaminase: Sulba_1030.
Indole <=> L-Tryptophan. L-Serine + Indole <=> L-Tryptophan + H2O (R00674, EC 4.2.1.20). Catalysed by tryptophan synthase alpha chain: Sulba_0448; tryptophan synthase beta chain: Sulba_0890, Sulba_1763.
Pyridoxamine phosphate <=> Pyridoxamine. ATP + Pyridoxamine <=> ADP + Pyridoxamine phosphate (R02493, EC 2.7.1.35). Catalysed by pyridoxine kinase: Sulba_0104.
O-Phospho-L-serine <=> L-Cysteine. O-Phospho-L-serine + Hydrogen sulfide <=> L-Cysteine + Orthophosphate (R07274, EC 2.5.1.47). Catalysed by cysteine synthase: Sulba_1393.
Thymine <=> Thymidine. Thymidine + Orthophosphate <=> Thymine + 2-Deoxy-D-ribose 1-phosphate (R01570, EC 2.4.2.2). Catalysed by purine/pyrimidine-nucleoside phosphorylase: Sulba_1555.
dTTP <=> dTMP. dTTP + H2O <=> dTMP + Diphosphate (R11323, EC 3.6.1.-). Catalysed by nucleoside triphosphate pyrophosphatase: Sulba_1732.
Thymidine <=> dTMP. dTMP + H2O <=> Thymidine + Orthophosphate (R01569, EC 3.1.3.5). Catalysed by 5'/3'-nucleotidase: Sulba_0217.
7,8-Diaminononanoate <=> 8-Amino-7-(carboxyamino)nonanoate. 7,8-Diaminononanoate + CO2 <=> 8-Amino-7-(carboxyamino)nonanoate (R12933, EC 6.3.3.3). Catalysed by dethiobiotin synthetase: Sulba_1707.
Biotin <=> Biotinyl-5'-AMP. ATP + Biotin <=> Diphosphate + Biotinyl-5'-AMP (R01074, EC 6.3.4.15). Catalysed by BirA family transcriptional regulator, biotin operon repressor / biotin---[acetyl-CoA-carboxylase] ligase: Sulba_0563.
Biotinyl-5'-AMP <=> Holo-[carboxylase]. Biotinyl-5'-AMP + Apo-[carboxylase] <=> AMP + Holo-[carboxylase] (R05145, EC 6.3.4.15). Catalysed by BirA family transcriptional regulator, biotin operon repressor / biotin---[acetyl-CoA-carboxylase] ligase: Sulba_0563.
HCO3- <=> CO2. HCO3- + H+ <=> CO2 + H2O (R10092, EC 4.2.1.1). Catalysed by carbonic anhydrase: Sulba_1554; carbonic anhydrase: Sulba_1671.
Reduced FMN <=> FMN. Reduced FMN + NADP+ <=> FMN + NADPH + H+ (R05706, EC 1.5.1.39). Catalysed by FMN reductase [NAD(P)H]: Sulba_1190.
Reduced FMN <=> Dimethylbenzimidazole. Reduced FMN + Oxygen <=> Dimethylbenzimidazole + D-Erythrose 4-phosphate + H2O (R09083, EC 1.13.11.79). Catalysed by 5,6-dimethylbenzimidazole synthase: Sulba_2132.
Reduced FMN <=> Prenylated FMNH2. Dimethylallyl phosphate + Reduced FMN <=> Prenylated FMNH2 + Orthophosphate (R11225, EC 2.5.1.129). Catalysed by flavin prenyltransferase: Sulba_1319.
Molybdoenzyme molybdenum cofactor <=> Guanylyl molybdenum cofactor. Molybdoenzyme molybdenum cofactor + GTP <=> Guanylyl molybdenum cofactor + Diphosphate (R11581, EC 2.7.7.77). Catalysed by molybdenum cofactor guanylyltransferase: Sulba_2525.
5-Oxoproline <=> L-Glutamate. ATP + 5-Oxoproline + 2 H2O <=> ADP + Orthophosphate + L-Glutamate (R00251, EC 3.5.2.9). Catalysed by 5-oxoprolinase (ATP-hydrolysing) subunit A: Sulba_1923.
Acrylic acid <=> Propanoate (R13556, EC 1.3.-.-). Catalysed by acrylate reductase flavoprotein subunit: Sulba_2226.
Propanoate <=> Propanoyl-CoA. ATP + Propanoate + CoA <=> AMP + Diphosphate + Propanoyl-CoA (R00925, EC 6.2.1.1). Catalysed by acetyl-CoA synthetase: Sulba_1641.
Propanoate <=> Propanoyl phosphate. ATP + Propanoate <=> ADP + Propanoyl phosphate (R01353, EC 2.7.2.1). Catalysed by acetate kinase: Sulba_1220.
myo-Inositol 4-phosphate <=> myo-Inositol. myo-Inositol 4-phosphate + H2O <=> myo-Inositol + Orthophosphate (R01186, EC 3.1.3.25). Catalysed by myo-inositol-1(or 4)-monophosphatase: Sulba_0587.
Agmatine <=> N-Carbamoylputrescine. Agmatine + H2O <=> N-Carbamoylputrescine + Ammonia (R01416, EC 3.5.3.12). Catalysed by agmatine deiminase: Sulba_1646.
N-Carbamoylputrescine <=> Putrescine. N-Carbamoylputrescine + H2O <=> Putrescine + CO2 + Ammonia (R01152, EC 3.5.1.53). Catalysed by N-carbamoylputrescine amidase: Sulba_1650.
Agmatine <=> N1-[(S)-3-amino-3-carboxypropyl]agmatine. N1-[(S)-3-amino-3-carboxypropyl]agmatine + NADP+ + H2O <=> Agmatine + L-Aspartate 4-semialdehyde + NADPH + H+ (R13291, EC 1.5.1.55). Catalysed by carboxyaminopropylagmatine dehydrogenase: Sulba_2286.
N1-[(S)-3-amino-3-carboxypropyl]agmatine <=> N1-(3-Aminopropyl)agmatine. N1-[(S)-3-amino-3-carboxypropyl]agmatine <=> N1-(3-Aminopropyl)agmatine + CO2 (R13284, EC 4.1.1.127). Catalysed by carboxyaminopropylagmatine decarboxylase: Sulba_2283.
Creatinine <=> N-Methylhydantoin. Creatinine + H2O <=> N-Methylhydantoin + Ammonia (R02922, EC 3.5.4.21). Catalysed by cytosine/creatinine deaminase: Sulba_0786.
L-Glutamate 5-semialdehyde <=> L-Glutamate. L-Glutamate 5-semialdehyde + NAD+ + H2O <=> L-Glutamate + NADH + H+ (R00245, EC 1.2.1.88). Catalysed by RHH-type transcriptional regulator, proline utilization regulon repressor / proline dehydrogenase / delta 1-pyrroline-5-carboxylate dehydrogenase: Sulba_0372.
3'-Phosphoadenylyl sulfate <=> Adenylyl sulfate. 3'-Phosphoadenylyl sulfate + H2O <=> Adenylyl sulfate + Orthophosphate (R00508, EC 3.1.3.7). Catalysed by bifunctional oligoribonuclease and PAP phosphatase NrnA: Sulba_0259.
sn-Glycerol 3-phosphate <=> Glycerone phosphate. sn-Glycerol 3-phosphate + NAD+ <=> Glycerone phosphate + NADH + H+ (R00842, EC 1.1.1.94). Catalysed by glycerol-3-phosphate dehydrogenase (NAD(P)+): Sulba_1131.
sn-Glycerol 3-phosphate <=> Glycerone phosphate. sn-Glycerol 3-phosphate + NADP+ <=> Glycerone phosphate + NADPH + H+ (R00844, EC 1.1.1.94). Catalysed by glycerol-3-phosphate dehydrogenase (NAD(P)+): Sulba_1131.
sn-Glycerol 3-phosphate <=> 1-Acyl-sn-glycerol 3-phosphate. Acyl phosphate + sn-Glycerol 3-phosphate <=> 1-Acyl-sn-glycerol 3-phosphate + Orthophosphate (R12241, EC 2.3.1.275). Catalysed by acyl phosphate:glycerol-3-phosphate acyltransferase: Sulba_0255.
1,2-Diacyl-sn-glycerol <=> Phosphatidate. ATP + 1,2-Diacyl-sn-glycerol <=> ADP + Phosphatidate (R02240, EC 2.7.1.107). Catalysed by diacylglycerol kinase (ATP): Sulba_0118.
Ethanolamine <=> Acetaldehyde. Ethanolamine <=> Acetaldehyde + Ammonia (R00749, EC 4.3.1.7). Catalysed by ethanolamine ammonia-lyase large subunit: Sulba_2426; ethanolamine ammonia-lyase small subunit: Sulba_2427.
CDP-diacylglycerol <=> Phosphatidylglycerophosphate. CDP-diacylglycerol + sn-Glycerol 3-phosphate <=> CMP + Phosphatidylglycerophosphate (R01801, EC 2.7.8.5). Catalysed by CDP-diacylglycerol---glycerol-3-phosphate 3-phosphatidyltransferase: Sulba_1204.
Phosphatidylglycerophosphate <=> Phosphatidylglycerol. Phosphatidylglycerophosphate + H2O <=> Phosphatidylglycerol + Orthophosphate (R02029, EC 3.1.3.27). Catalysed by phosphatidylglycerophosphatase A: Sulba_1788.
D-Glucose 6-phosphate <=> D-Fructose 6-phosphate (R00771, EC 5.3.1.9). Catalysed by glucose-6-phosphate isomerase: Sulba_1142.
D-Ornithine <=> 5-Amino-2-oxopentanoic acid. D-Ornithine + 2-Oxo acid <=> 5-Amino-2-oxopentanoic acid + D-Amino acid (R02459, EC 2.6.1.21). Catalysed by D-alanine transaminase: Sulba_1030.
Cys-Gly <=> Glycine + L-Cysteine. Cys-Gly + H2O <=> L-Cysteine + Glycine (R00899, EC 3.4.11.1, 3.4.13.-). Catalysed by leucyl aminopeptidase: Sulba_0888; dipeptidase D: Sulba_1405.
R-S-Cysteinylglycine <=> S-Substituted L-cysteine. R-S-Cysteinylglycine + H2O <=> S-Substituted L-cysteine + Glycine (R04951, EC 3.4.11.1, 3.4.13.-). Catalysed by leucyl aminopeptidase: Sulba_0888; dipeptidase D: Sulba_1405.
Glutathione disulfide <=> Glutathione. Hydrogen peroxide + 2 Glutathione <=> Glutathione disulfide + 2 H2O (R00274, EC 1.11.1.9). Catalysed by glutathione peroxidase: Sulba_2121.
Nitroalkane <=> Nitrite. Ethylnitronate + Oxygen + Reduced FMN <=> Acetaldehyde + Nitrite + FMN + H2O (R00025, EC 1.13.12.16). Catalysed by nitronate monooxygenase: Sulba_0704.
(R,R)-Tartaric acid <=> Oxaloacetate. (R,R)-Tartaric acid <=> Oxaloacetate + H2O (R00339, EC 4.2.1.32). Catalysed by L(+)-tartrate dehydratase alpha subunit: Sulba_0014; L(+)-tartrate dehydratase beta subunit: Sulba_0015.
L-Asparagine <=> L-Aspartate. L-Asparagine + H2O <=> L-Aspartate + Ammonia (R00485, EC 3.5.1.1). Catalysed by L-asparaginase: Sulba_2186.
Nitrile <=> Ammonia. Nitrile + 2 H2O <=> Carboxylate + Ammonia (R00540, EC 3.5.5.1). Catalysed by nitrilase: Sulba_0544.
L-Asparagine <=> L-Aspartate. ATP + L-Aspartate + L-Glutamine + H2O <=> AMP + Diphosphate + L-Asparagine + L-Glutamate (R00578, EC 6.3.5.4). Catalysed by asparagine synthase (glutamine-hydrolysing): Sulba_1872, Sulba_2450, Sulba_2462.
ITP <=> IMP. ITP + H2O <=> IMP + Diphosphate (R00720, EC 3.6.1.66). Catalysed by XTP/dITP diphosphohydrolase: Sulba_2287.
ITP <=> IDP. ATP + IDP <=> ADP + ITP (R00722, EC 2.7.4.6). Catalysed by nucleoside-diphosphate kinase: Sulba_0243.
O-Acetyl-L-homoserine <=> L-Homocysteine. O-Acetyl-L-homoserine + Hydrogen sulfide <=> L-Homocysteine + Acetate (R01287, EC 2.5.1.49). Catalysed by O-acetylhomoserine (thiol)-lyase: Sulba_1391, Sulba_1944, Sulba_2396.
2-Oxosuccinamate <=> Oxaloacetate. 2-Oxosuccinamate + H2O <=> Oxaloacetate + Ammonia (R00348, EC 3.5.1.3). Catalysed by omega-amidase: Sulba_0066.
Acyl-[acyl-carrier protein] <=> trans-2,3-Dehydroacyl-[acyl-carrier protein]. Acyl-[acyl-carrier protein] + NADP+ <=> trans-2,3-Dehydroacyl-[acyl-carrier protein] + NADPH + H+ (R01404, EC 1.3.1.10). Catalysed by enoyl-[acyl-carrier protein] reductase I: Sulba_0469.
5-Methylcytosine <=> Thymine. 5-Methylcytosine + H2O <=> Thymine + Ammonia (R01411, EC 3.5.4.1). Catalysed by cytosine/creatinine deaminase: Sulba_0786.
Deoxycytidine <=> dCMP. dCMP + H2O <=> Deoxycytidine + Orthophosphate (R01664, EC 3.1.3.5). Catalysed by 5'/3'-nucleotidase: Sulba_0217.
(R)-S-Lactoylglutathione <=> (R)-Lactate. (R)-S-Lactoylglutathione + H2O <=> Glutathione + (R)-Lactate (R01736, EC 3.1.2.6). Catalysed by hydroxyacylglutathione hydrolase: Sulba_1409.
O-Acetyl-L-homoserine <=> L-Homoserine. Acetyl-CoA + L-Homoserine <=> CoA + O-Acetyl-L-homoserine (R01776, EC 2.3.1.31). Catalysed by homoserine O-acetyltransferase/O-succinyltransferase: Sulba_0542.
O-Acetyl-L-homoserine <=> L-Homocysteine. O-Acetyl-L-homoserine + Thiosulfate + Thioredoxin + H+ <=> L-Homocysteine + Sulfite + Thioredoxin disulfide + Acetate (R02026). Catalysed by O-acetylhomoserine (thiol)-lyase: Sulba_1391, Sulba_1944, Sulba_2396.
Nicotinamide-beta-riboside <=> Nicotinamide D-ribonucleotide. Nicotinamide D-ribonucleotide + H2O <=> Nicotinamide-beta-riboside + Orthophosphate (R02323, EC 3.1.3.5). Catalysed by 5'/3'-nucleotidase: Sulba_0217.
Nicotinamide D-ribonucleotide <=> NAD+. ATP + Nicotinamide D-ribonucleotide <=> Diphosphate + NAD+ (R00137, EC 2.7.7.18). Catalysed by nicotinate-nucleotide adenylyltransferase: Sulba_0465.
Nicotinamide D-ribonucleotide <=> Nicotinate D-ribonucleotide. Nicotinamide D-ribonucleotide + H2O <=> Nicotinate D-ribonucleotide + Ammonia (R02322, EC 3.5.1.42). Catalysed by nicotinamide-nucleotide amidase: Sulba_0537.
Deoxyuridine <=> dUMP. dUMP + H2O <=> Deoxyuridine + Orthophosphate (R02102, EC 3.1.3.5). Catalysed by 5'/3'-nucleotidase: Sulba_0217.
beta-D-Fructose 6-phosphate <=> alpha-D-Glucose 6-phosphate. alpha-D-Glucose 6-phosphate <=> beta-D-Fructose 6-phosphate (R02740, EC 5.3.1.9). Catalysed by glucose-6-phosphate isomerase: Sulba_1142.
3-Oxoacyl-[acyl-carrier protein] <=> (3R)-3-Hydroxyacyl-[acyl-carrier protein]. (3R)-3-Hydroxyacyl-[acyl-carrier protein] + NADP+ <=> 3-Oxoacyl-[acyl-carrier protein] + NADPH + H+ (R02767, EC 1.1.1.100). Catalysed by 3-oxoacyl-[acyl-carrier protein] reductase: Sulba_1931, Sulba_2242.
(3R)-3-Hydroxyacyl-[acyl-carrier protein] <=> trans-2,3-Dehydroacyl-[acyl-carrier protein]. (3R)-3-Hydroxyacyl-[acyl-carrier protein] <=> trans-2,3-Dehydroacyl-[acyl-carrier protein] + H2O (R10208, EC 4.2.1.59). Catalysed by 3-hydroxyacyl-[acyl-carrier-protein] dehydratase: Sulba_0201, Sulba_2238.
UDP-N-acetylmuramoyl-L-alanine <=> UDP-N-acetylmuramoyl-L-alanyl-D-glutamate. ATP + UDP-N-acetylmuramoyl-L-alanine + D-Glutamate <=> ADP + Orthophosphate + UDP-N-acetylmuramoyl-L-alanyl-D-glutamate (R02783, EC 6.3.2.9). Catalysed by UDP-N-acetylmuramoylalanine--D-glutamate ligase: Sulba_1934.
UDP-N-acetylmuramoyl-L-alanyl-gamma-D-glutamyl-L-lysine <=> UDPMurNAc(oyl-L-Ala-D-gamma-Glu-L-Lys-D-Ala-D-Ala). ATP + UDP-N-acetylmuramoyl-L-alanyl-gamma-D-glutamyl-L-lysine + D-Alanyl-D-alanine <=> ADP + Orthophosphate + UDPMurNAc(oyl-L-Ala-D-gamma-Glu-L-Lys-D-Ala-D-Ala) (R04573, EC 6.3.2.10). Catalysed by UDP-N-acetylmuramoyl-tripeptide--D-alanyl-D-alanine ligase: Sulba_1218.
UDPMurNAc(oyl-L-Ala-D-gamma-Glu-L-Lys-D-Ala-D-Ala) <=> MurAc(oyl-L-Ala-D-gamma-Glu-L-Lys-D-Ala-D-Ala)-diphospho-undecaprenol. UDPMurNAc(oyl-L-Ala-D-gamma-Glu-L-Lys-D-Ala-D-Ala) + di-trans,poly-cis-Undecaprenyl phosphate <=> UMP + MurAc(oyl-L-Ala-D-gamma-Glu-L-Lys-D-Ala-D-Ala)-diphospho-undecaprenol (R05629, EC 2.7.8.13). Catalysed by phospho-N-acetylmuramoyl-pentapeptide-transferase: Sulba_1933.
MurAc(oyl-L-Ala-D-gamma-Glu-L-Lys-D-Ala-D-Ala)-diphospho-undecaprenol <=> Undecaprenyl-diphospho-N-acetylmuramoyl-(N-acetylglucosamine)-L-alanyl-gamma-D-glutamyl-L-lysyl-D-alanyl-D-alanine. MurAc(oyl-L-Ala-D-gamma-Glu-L-Lys-D-Ala-D-Ala)-diphospho-undecaprenol + UDP-N-acetyl-alpha-D-glucosamine <=> Undecaprenyl-diphospho-N-acetylmuramoyl-(N-acetylglucosamine)-L-alanyl-gamma-D-glutamyl-L-lysyl-D-alanyl-D-alanine + UDP (R05662, EC 2.4.1.227). Catalysed by UDP-N-acetylglucosamine--N-acetylmuramyl-(pentapeptide) pyrophosphoryl-undecaprenol N-acetylglucosamine transferase: Sulba_1743.
XTP <=> Xanthosine 5'-phosphate. XTP + H2O <=> Xanthosine 5'-phosphate + Diphosphate (R02720, EC 3.6.1.66). Catalysed by XTP/dITP diphosphohydrolase: Sulba_2287.
Pantetheine <=> Pantetheine 4'-phosphate. ATP + Pantetheine <=> ADP + Pantetheine 4'-phosphate (R02971, EC 2.7.1.33). Catalysed by type III pantothenate kinase: Sulba_0643.
3-Mercaptolactate <=> Mercaptopyruvate. 3-Mercaptolactate + NAD+ <=> Mercaptopyruvate + NADH + H+ (R03104, EC 1.1.1.27). Catalysed by L-lactate dehydrogenase: Sulba_0350.
UDP-N-acetylmuramoyl-L-alanine <=> UDP-N-acetylmuramate. ATP + UDP-N-acetylmuramate + L-Alanine <=> ADP + Orthophosphate + UDP-N-acetylmuramoyl-L-alanine (R03193, EC 6.3.2.8). Catalysed by UDP-N-acetylmuramate--alanine ligase: Sulba_0547.
2',3'-Cyclic AMP <=> 3'-AMP. 2',3'-Cyclic AMP + H2O <=> 3'-AMP (R03537, EC 3.1.4.16). Catalysed by 2',3'-cyclic-nucleotide 2'-phosphodiesterase: Sulba_1679.
3'-AMP <=> Adenosine. 3'-AMP + H2O <=> Adenosine + Orthophosphate (R01562, EC 3.1.3.6). Catalysed by 5'/3'-nucleotidase: Sulba_0217.
2',3'-Cyclic UMP <=> 3'-UMP. 2',3'-Cyclic UMP + H2O <=> 3'-UMP (R03538, EC 3.1.4.16). Catalysed by 2',3'-cyclic-nucleotide 2'-phosphodiesterase: Sulba_1679.
3'-UMP <=> Uridine. 3'-UMP + H2O <=> Uridine + Orthophosphate (R01877, EC 3.1.3.6). Catalysed by 5'/3'-nucleotidase: Sulba_0217.
Carbamate <=> Carbamoyl phosphate. ATP + Carbamate <=> ADP + Carbamoyl phosphate (R01395, EC 6.3.5.5). Catalysed by carbamoyl-phosphate synthase large subunit: Sulba_0206; carbamoyl-phosphate synthase small subunit: Sulba_2037.
D-Allose 6-phosphate <=> D-Allulose 6-phosphate (R09030, EC 5.3.1.6). Catalysed by ribose 5-phosphate isomerase B: Sulba_0893.
Hydrogen selenide <=> Selenophosphoric acid. ATP + Hydrogen selenide + H2O <=> AMP + Selenophosphoric acid + Orthophosphate (R03595, EC 2.7.9.3). Catalysed by selenide, water dikinase: Sulba_2194.
Selenophosphoric acid <=> L-Selenocysteinyl-tRNA(Sec). L-Seryl-tRNA(Sec) + Selenophosphoric acid <=> L-Selenocysteinyl-tRNA(Sec) + Orthophosphate (R08219, EC 2.9.1.1). Catalysed by L-seryl-tRNA(Ser) seleniumtransferase: Sulba_2223.
Glutaminyl-tRNA <=> L-Glutamine. ATP + L-Glutamine + tRNA(Gln) <=> AMP + Diphosphate + Glutaminyl-tRNA (R03652, EC 6.1.1.18). Catalysed by glutaminyl-tRNA synthetase: Sulba_0735.
2',3'-Cyclic CMP <=> 3'-CMP. 2',3'-Cyclic CMP + H2O <=> 3'-CMP (R03929, EC 3.1.4.16). Catalysed by 2',3'-cyclic-nucleotide 2'-phosphodiesterase: Sulba_1679.
3'-CMP <=> Cytidine. 3'-CMP + H2O <=> Cytidine + Orthophosphate (R02370, EC 3.1.3.6). Catalysed by 5'/3'-nucleotidase: Sulba_0217.
2-Aminoethylphosphonate <=> Phosphonoacetaldehyde. 2-Aminoethylphosphonate + Pyruvate <=> Phosphonoacetaldehyde + L-Alanine (R04152, EC 2.6.1.37). Catalysed by 2-aminoethylphosphonate-pyruvate transaminase: Sulba_1978.
L-Selenocystathionine <=> Selenohomocysteine. L-Selenocystathionine + H2O <=> Selenohomocysteine + Ammonia + Pyruvate (R04941, EC 4.4.1.13). Catalysed by cysteine-S-conjugate beta-lyase: Sulba_1507.
Selenohomocysteine <=> L-Selenomethionine. Selenohomocysteine + 5-Methyltetrahydropteroyltri-L-glutamate <=> L-Selenomethionine + Tetrahydropteroyltri-L-glutamate (R09365, EC 2.1.1.13, 2.1.1.14). Catalysed by 5-methyltetrahydrofolate--homocysteine methyltransferase: Sulba_1538; 5-methyltetrahydropteroyltriglutamate--homocysteine methyltransferase: Sulba_0881.
L-Selenomethionine <=> Selenomethionyl-tRNA(Met). ATP + L-Selenomethionine + tRNA(Met) <=> AMP + Diphosphate + Selenomethionyl-tRNA(Met) (R04773, EC 6.1.1.10). Catalysed by methionyl-tRNA synthetase: Sulba_0727.
2',3'-Cyclic GMP <=> Guanosine 3'-phosphate. 2',3'-Cyclic GMP + H2O <=> Guanosine 3'-phosphate (R05135, EC 3.1.4.16). Catalysed by 2',3'-cyclic-nucleotide 2'-phosphodiesterase: Sulba_1679.
Guanosine 3'-phosphate <=> Guanosine. Guanosine 3'-phosphate + H2O <=> Guanosine + Orthophosphate (R02148, EC 3.1.3.6). Catalysed by 5'/3'-nucleotidase: Sulba_0217.
Cobalt-precorrin 3 <=> Cobalt-precorrin 4. Cobalt-precorrin 3 + S-Adenosyl-L-methionine <=> Cobalt-precorrin 4 + S-Adenosyl-L-homocysteine (R05809, EC 2.1.1.131). Catalysed by precorrin-3B C17-methyltransferase / cobalt-factor III methyltransferase: Sulba_2130.
L-Allothreonine <=> L-2-Amino-3-oxobutanoic acid. L-Allothreonine + NADP+ <=> L-2-Amino-3-oxobutanoic acid + NADPH + H+ (R10851, EC 1.1.1.381). Catalysed by 3-hydroxy acid dehydrogenase / malonic semialdehyde reductase: Sulba_0364.
(S)-2-Aminobutanoate <=> 2-Oxobutanoate. (S)-2-Aminobutanoate + 2-Oxoglutarate <=> 2-Oxobutanoate + L-Glutamate (R10991, EC 2.6.1.42). Catalysed by branched-chain amino acid aminotransferase: Sulba_0197.
H. pylori KDO2-lipid IVA <=> Stearoyl-KDO2-lipid IVA. Octadecanoyl-[acyl-carrier protein] + H. pylori KDO2-lipid IVA <=> Stearoyl-KDO2-lipid IVA + Acyl-carrier protein (R12193, EC 2.3.1.-). Catalysed by Kdo2-lipid IVA lauroyltransferase/acyltransferase: Sulba_1904.
Acyl-[acyl-carrier protein] <=> Acyl phosphate. Acyl-[acyl-carrier protein] + Orthophosphate <=> Acyl phosphate + Acyl-carrier protein (R12240, EC 2.3.1.274). Catalysed by phosphate acyltransferase: Sulba_0246.
Acyl-[acyl-carrier protein] + Malonyl-[acyl-carrier protein] <=> 3-Oxoacyl-[acyl-carrier protein] + CO2 + Acyl-carrier protein (R02768, EC 2.3.1.179, 2.3.1.41). Catalysed by 3-oxoacyl-[acyl-carrier-protein] synthase I: Sulba_2251, Sulba_2262; 3-oxoacyl-[acyl-carrier-protein] synthase II: Sulba_1929.

Other genes on the map
Sulba_2033: cytochrome c oxidase, cbb3-type, subunit I [K00404; EC 7.1.1.9]
Sulba_2032: cytochrome c oxidase, cbb3-type, subunit II [K00405]
Sulba_2030: cytochrome c, mono- and diheme variants family [K00406]
Sulba_2031: cytochrome c oxidase, cbb3-type, CcoQ subunit [K00407]
Sulba_0108: Rieske Fe-S protein [K00411; EC 7.1.1.8]
Sulba_1925: ubiquinol-cytochrome c reductase, iron-sulfur subunit [K00411; EC 7.1.1.8]
Sulba_0107: cytochrome b subunit of the bc complex [K00412]
Sulba_1926: cytochrome b subunit of the bc complex [K00412]
Sulba_1927: cytochrome c1 [K00413]
Sulba_1127: F0F1-type ATP synthase, alpha subunit [K02108]
Sulba_0566: F0F1-type ATP synthase, beta subunit [K02109]
Sulba_0567: F0F1-type ATP synthase, beta subunit [K02109]
Sulba_0569: ATP synthase F1 subcomplex alpha subunit [K02111; EC 7.1.2.2, 7.2.2.1]
Sulba_0571: ATP synthase F1 subcomplex beta subunit [K02112; EC 7.1.2.2, 7.2.2.1]
Sulba_0568: F0F1-type ATP synthase delta subunit [K02113]
Sulba_0572: ATP synthase, F1 epsilon subunit [K02114]
Sulba_0570: ATP synthase, F1 gamma subunit [K02115]
Sulba_1902: lipopolysaccharide heptosyltransferase I [K02841; EC 2.4.99.23]
Sulba_1891: ADP-heptose:LPS heptosyltransferase [K02843; EC 2.4.99.24]
Sulba_1738: cell division protein FtsI/penicillin-binding protein 2 [K03587; EC 3.4.16.4]
Sulba_1729: penicillin-binding protein, 1A family [K05366; EC 2.4.99.28, 3.4.16.4]
Sulba_0724: penicillin-binding protein 2 [K05515; EC 3.4.16.4]
Sulba_1799: D-alanyl-D-alanine carboxypeptidase [K07258; EC 3.4.16.4]
Sulba_1911: cytochrome c553 [K08738]

Modules complete in this genome
Valine/isoleucine biosynthesis, pyruvate => valine / 2-oxobutanoate => isoleucine (M00019)
Cysteine biosynthesis, serine => cysteine (M00021)
Shikimate pathway, phosphoenolpyruvate + erythrose-4P => chorismate (M00022)
Tryptophan biosynthesis, chorismate => tryptophan (M00023)
Histidine biosynthesis, PRPP => histidine (M00026)
Ornithine biosynthesis, glutamate => ornithine (M00028)
Adenine ribonucleotide biosynthesis, IMP => ADP,ATP (M00049)
Guanine ribonucleotide biosynthesis, IMP => GDP,GTP (M00050)
Pyrimidine ribonucleotide biosynthesis, UMP => UDP/UTP,CDP/CTP (M00052)
Cytochrome c oxidase, cbb3-type (M00156)
Deoxyribonucleotide biosynthesis, ADP/GDP/CDP/UDP => dATP/dGTP/dCTP/dUTP (M00053)
beta-Oxidation, acyl-CoA synthesis (M00086)
CMP-KDO biosynthesis, ribulose-5P => CMP-KDO (M00063)
ADP-LDmanHep biosynthesis, sedoheptulose-7P => ADP-LDmanHep (M00064)
NADH:quinone oxidoreductase, prokaryotes (M00144)
Citrate cycle, first carbon oxidation, oxaloacetate => 2-oxoglutarate (M00010)
Glycolysis, core module involving three-carbon compounds (M00002)
Gluconeogenesis, oxaloacetate => fructose-6P (M00003)
PRPP biosynthesis, ribose-5P => PRPP (M00005)
NAD biosynthesis, aspartate => quinolinate => NAD (M00115)
Pentose phosphate pathway, non-oxidative phase, fructose-6P => ribose-5P (M00007)
Proline biosynthesis, glutamate => proline (M00015)
Lysine biosynthesis, succinyl-DAP pathway, aspartate => lysine (M00016)
Threonine biosynthesis, aspartate => homoserine => threonine (M00018)
Coenzyme A biosynthesis, pantothenate => CoA (M00120)
Heme biosynthesis, plants and bacteria, glutamate => heme (M00121)
Biotin biosynthesis, pimeloyl-ACP/CoA => biotin (M00123)
Cytochrome bc1 complex respiratory unit (M00151)
Dissimilatory nitrate reduction, nitrate => ammonia (M00530)
Isoleucine biosynthesis, threonine => 2-oxobutanoate => isoleucine (M00570)
F-type ATPase, prokaryotes and chloroplasts (M00157)
Phosphate acetyltransferase-acetate kinase pathway, acetyl-CoA => acetate (M00579)
Leucine biosynthesis, 2-oxoisovalerate => 2-oxoisocaproate (M00432)
Fatty acid biosynthesis, initiation (M00082)
Fatty acid biosynthesis, elongation (M00083)
Pyruvate oxidation, pyruvate => acetyl-CoA (M00307)
Phosphatidylethanolamine (PE) biosynthesis, PA => PS => PE (M00093)
Nitrogen fixation, nitrogen => ammonia (M00175)
Arginine biosynthesis, ornithine => arginine (M00844)
Siroheme biosynthesis, glutamyl-tRNA => siroheme (M00846)
Molybdenum cofactor biosynthesis, GTP => molybdenum cofactor (M00880)
Menaquinone biosynthesis, modified futalosine pathway (M00931)
Proline degradation, proline => glutamate (M00970)
UDP-GlcNAc biosynthesis, prokaryotes, Fru-6P => UDP-GlcNAc (M00909)
Thiamine salvage pathway, HMP/HET => TMP (M00899)
UDP-MurNAc biosynthesis, Fru-6P => UDP-MurNAc (M00995)
PreQ1 biosynthesis, GTP => 7-Aminomethyl-7-deazaguanine (M00988)
UDP-GlcA/GalA biosynthesis, UDP-Glc => UDP-GlcA => UDP-GalA (M00999)
CMP-Pse5Ac7Ac biosynthesis, UDP-GlcNAc => CMP-Pse5Ac7Ac (M01007)

Related pathways
Glycolysis / Gluconeogenesis; Citrate cycle (TCA cycle); Pentose phosphate pathway; Pentose and glucuronate interconversions; Fructose and mannose metabolism; Galactose metabolism; Ascorbate and aldarate metabolism; Fatty acid biosynthesis; Secondary bile acid biosynthesis; Ubiquinone and other terpenoid-quinone biosynthesis; Oxidative phosphorylation; Arginine biosynthesis; Purine metabolism; Pyrimidine metabolism; Alanine, aspartate and glutamate metabolism; Glycine, serine and threonine metabolism; Monobactam biosynthesis; Cysteine and methionine metabolism; Valine, leucine and isoleucine degradation; Valine, leucine and isoleucine biosynthesis; Lysine biosynthesis; Lysine degradation; Arginine and proline metabolism; Carbapenem biosynthesis; Histidine metabolism; Tyrosine metabolism; Phenylalanine metabolism; Benzoate degradation; Tryptophan metabolism; Phenylalanine, tyrosine and tryptophan biosynthesis; Novobiocin biosynthesis; beta-Alanine metabolism; Taurine and hypotaurine metabolism; Phosphonate and phosphinate metabolism; Selenocompound metabolism; Cyanoamino acid metabolism; D-Amino acid metabolism; Glutathione metabolism; Starch and sucrose metabolism; Amino sugar and nucleotide sugar metabolism; Streptomycin biosynthesis; Polyketide sugar unit biosynthesis; Acarbose and validamycin biosynthesis; Lipopolysaccharide biosynthesis; O-Antigen nucleotide sugar biosynthesis; O-Antigen repeat unit biosynthesis; Exopolysaccharide biosynthesis; Peptidoglycan biosynthesis; Teichoic acid biosynthesis; Glycerolipid metabolism; Inositol phosphate metabolism; Glycerophospholipid metabolism; Ether lipid metabolism; alpha-Linolenic acid metabolism; Pyruvate metabolism; Aminobenzoate degradation; Glyoxylate and dicarboxylate metabolism; Propanoate metabolism; Butanoate metabolism; C5-Branched dibasic acid metabolism; One carbon pool by folate; Methane metabolism; Carbon fixation by Calvin cycle; Other carbon fixation pathways; Thiamine metabolism; Riboflavin metabolism; Vitamin B6 metabolism; Nicotinate and nicotinamide metabolism; Pantothenate and CoA biosynthesis; Biotin metabolism; Folate biosynthesis; Porphyrin metabolism; Terpenoid backbone biosynthesis; Nitrogen metabolism; Sulfur metabolism; Biosynthesis of various plant secondary metabolites
